Cell Wall/Membrane/Envelope Metabolism in an organism or community that the file does not name
Subsystem of GCF_009876425.1 (pascalaldo/bigg_models_data), a genome-scale metabolic model of an organism or community that the file does not name. It holds 3 reactions and 3 genes.
The model file names no subsystems; reactions are grouped by the subsystem or pathway that their identifiers have in BiGG, VMH, KEGG or MetaCyc, so a group may be only a fragment of its pathway.

1. Myo-inositol 1-phosphatase
   H2O + 1D-myo-Inositol 1-phosphate -> Myo-Inositol + Phosphate  (cytosol)
   Genes: CLOINNGCF_009876425_10790

2. UDP-N-acetylglucosamine diphosphorylase
   N-Acetyl-D-glucosamine 1-phosphate + UTP + H+ -> Diphosphate + UDP-N-acetyl-D-glucosamine  (cytosol)
   Genes: CLOINNGCF_009876425_14445

3. UDP-N-acetylglucosamine 1-carboxyvinyltransferase
   Phosphoenolpyruvate + UDP-N-acetyl-D-glucosamine -> Phosphate + UDP-N-acetyl-3-O-(1-carboxyvinyl)-D-glucosamine  (cytosol)
   Genes: CLOINNGCF_009876425_17460

Genes: CLOINNGCF_009876425_10790, CLOINNGCF_009876425_17460, CLOINNGCF_009876425_14445